GCA_000026225.1 (dienerlab/2026_strain_course): 1,5-anhydrofructose degradation
Organism: an organism or community that the file does not name
7 reactions and 5 genes.

reaction | equation | compartment | EC | gene rule | PMID
D-glucose-6-phosphate aldose-ketose-isomerase | D-glucose-6-phosphate <-> D-fructose-6-phosphate | cytosol | 5.3.1.9 | CU928158_2_3888 | -
D-mannose-6-phosphate aldose-ketose-isomerase | D-mannose-6-phosphate <-> D-fructose-6-phosphate | cytosol | 5.3.1.8 | CU928158_2_1334 or CU928158_2_2006 or CU928158_2_2025 | -
beta-D-Glucose 6-phosphate ketol-isomerase | beta-D-Glucose 6-phosphate <-> D-fructose-6-phosphate | cytosol | 5.3.1.9 | CU928158_2_3888 | -
ATP:D-mannose 6-phosphotransferase | ATP + D-Mannose -> H+ + ADP + D-mannose-6-phosphate | cytosol | 2.7.1.1, 2.7.1.2 | CU928158_2_718 | -
D-mannose-6-phosphate aldose-ketose-isomerase | D-mannose-6-phosphate <-> 6-O-phosphonato-beta-D-fructofuranose | cytosol | 5.3.1.8 | CU928158_2_1334 or CU928158_2_2006 or CU928158_2_2025 | -
alpha-D-Glucose 6-phosphate ketol-isomerase | 6-O-phosphonato-alpha-D-glucopyranose <-> 6-O-phosphonato-beta-D-fructofuranose | cytosol | 5.3.1.9 | CU928158_2_3888 | -
alpha-D-Glucose 6-phosphate ketol-isomerase | D-glucose-6-phosphate <-> beta-D-Glucose 6-phosphate | cytosol | 5.3.1.9 | CU928158_2_3888 | -